One subsystem of Diaphorobacter-nitroreducens (paromita98/RECONSTRUCTION-OF-GENOME-SCALE-METABOLIC-MODEL), a genome-scale metabolic model of Diaphorobacter nitroreducens: 3 reactions and 11 genes.

1. ATP phosphohydrolase (protein-secreting), EC 7.1.2.2, 3.6.3.14
   H2O + ATP => Phosphate + H+ + ADP  (cytosol)
   Genes: NZ_CP016278_1_2934413_2932860 or NZ_CP016278_1_1032972_1034468 or NZ_CP016278_1_1460815_1460036 or NZ_CP016278_1_1598582_1596870 or NZ_CP016278_1_2354380_2355390 or NZ_CP016278_1_2511445_2509718 or NZ_CP016278_1_305360_304293

2. Maltose-ABC transport, EC 3.6.3.18, 3.6.3.19, 3.A.1.1.-
   H2O [cytosol] + ATP [cytosol] + Maltose [extracellular space] => Phosphate [cytosol] + H+ [cytosol] + ADP [cytosol] + Maltose [cytosol]
   Genes: NZ_CP016278_1_101629_102477 or NZ_CP016278_1_2354380_2355369

3. ATP phosphohydrolase (disaccharide-importing), EC 3.6.3.18, 7.5.2.2
   H2O [cytosol] + ATP [cytosol] + Amylotriose [extracellular space] => Phosphate [cytosol] + H+ [cytosol] + ADP [cytosol] + Amylotriose [cytosol]
   Genes: NZ_CP016278_1_101629_102651 or NZ_CP016278_1_1420237_1419104 or NZ_CP016278_1_2354380_2355369

Genes: NZ_CP016278_1_2934413_2932860, NZ_CP016278_1_1032972_1034468, NZ_CP016278_1_1460815_1460036, NZ_CP016278_1_1598582_1596870, NZ_CP016278_1_2354380_2355390, NZ_CP016278_1_2511445_2509718, NZ_CP016278_1_305360_304293, NZ_CP016278_1_101629_102477, NZ_CP016278_1_2354380_2355369, NZ_CP016278_1_101629_102651, NZ_CP016278_1_1420237_1419104

Subsystem: EXC-STARCH-N27